Biosynthesis of nucleotide sugars - Sphaerobacter thermophilus
KEGG pathway sti01250
Organism: Sphaerobacter thermophilus (Prokaryotes > Bacteria > Thermomicrobiota > Sphaerobacter)
Genes are placed on KEGG's reference pathway by orthology. The organism may not use every step.
Class: Pathway map

[dTDP-L-Rha biosynthesis, Glc-1P => dTDP-L-Rha (module M00793, complete in this genome)]
(1) D-Glucose 1-phosphate => dTDP-glucose. dTTP + D-Glucose 1-phosphate <=> Diphosphate + dTDP-glucose (R02328, EC 2.7.7.24). Catalysed by glucose-1-phosphate thymidylyltransferase: Sthe_2291.
(2) dTDP-glucose => dTDP-4-oxo-6-deoxy-D-glucose. dTDP-glucose <=> dTDP-4-oxo-6-deoxy-D-glucose + H2O (R06513, EC 4.2.1.46). Catalysed by dTDP-glucose 4,6-dehydratase: Sthe_0968.
(3) dTDP-4-oxo-6-deoxy-D-glucose <=> dTDP-4-dehydro-beta-L-rhamnose (R06514, EC 5.1.3.13). Catalysed by dTDP-4-dehydrorhamnose 3,5-epimerase: Sthe_0980.
(4) dTDP-4-dehydro-beta-L-rhamnose => dTDP-L-rhamnose. dTDP-L-rhamnose + NADP+ <=> dTDP-4-dehydro-beta-L-rhamnose + NADPH + H+ (R02777, EC 1.1.1.133). Catalysed by dTDP-4-dehydrorhamnose reductase: Sthe_1659.

[GDP-Man biosynthesis, Fru-6P => GDP-Man (module M01000, complete in this genome)]
(1) D-Fructose 6-phosphate <=> D-Mannose 6-phosphate. D-Mannose 6-phosphate <=> D-Fructose 6-phosphate (R00772, EC 5.3.1.8). Catalysed by mannose-6-phosphate isomerase: Sthe_3465.
(2) D-Mannose 6-phosphate <=> D-Mannose 1-phosphate (R01818, EC 5.4.2.8). Catalysed by phosphomannomutase: Sthe_1355.
(3) D-Mannose 1-phosphate => GDP-mannose. GTP + D-Mannose 1-phosphate <=> Diphosphate + GDP-mannose (R00885, EC 2.7.7.13). Catalysed by mannose-1-phosphate guanylyltransferase: Sthe_0384.

[GDP-D-Rha biosynthesis, GDP-Man => GDP-D-Rha (module M01018, complete in this genome)]
(1) GDP-mannose => GDP-4-dehydro-6-deoxy-D-mannose. GDP-mannose <=> GDP-4-dehydro-6-deoxy-D-mannose + H2O (R00888, EC 4.2.1.47). Catalysed by GDPmannose 4,6-dehydratase: Sthe_2905.
(2) GDP-4-dehydro-6-deoxy-D-mannose => GDP-6-deoxy-D-mannose. GDP-6-deoxy-D-mannose + NAD+ <=> GDP-4-dehydro-6-deoxy-D-mannose + NADH + H+ (R03397, EC 1.1.1.281). Catalysed by GDP-4-dehydro-6-deoxy-D-mannose reductase: Sthe_1123. Alternatively: GDP-6-deoxy-D-mannose + NADP+ <=> GDP-4-dehydro-6-deoxy-D-mannose + NADPH + H+ (R03399, EC 1.1.1.281). Catalysed by GDP-4-dehydro-6-deoxy-D-mannose reductase: Sthe_1123.

[UDP-MurNAc biosynthesis, Fru-6P => UDP-MurNAc (module M00995, partly present)]
(1) D-Fructose 6-phosphate => D-Glucosamine 6-phosphate. L-Glutamine + D-Fructose 6-phosphate <=> L-Glutamate + D-Glucosamine 6-phosphate (R00768, EC 2.6.1.16). Catalysed by glutamine---fructose-6-phosphate transaminase (isomerizing): Sthe_1295, Sthe_1630, Sthe_2061.
(2) D-Glucosamine 6-phosphate => alpha-D-Glucosamine 1-phosphate. Reaction R02060. No gene is listed for this step.
(3) alpha-D-Glucosamine 1-phosphate => N-Acetyl-alpha-D-glucosamine 1-phosphate. Acetyl-CoA + alpha-D-Glucosamine 1-phosphate <=> CoA + N-Acetyl-alpha-D-glucosamine 1-phosphate (R05332, EC 2.3.1.157). Catalysed by bifunctional UDP-N-acetylglucosamine pyrophosphorylase / glucosamine-1-phosphate N-acetyltransferase: Sthe_0813.
(4) N-Acetyl-alpha-D-glucosamine 1-phosphate => UDP-N-acetyl-alpha-D-glucosamine. UTP + N-Acetyl-alpha-D-glucosamine 1-phosphate <=> Diphosphate + UDP-N-acetyl-alpha-D-glucosamine (R00416, EC 2.7.7.23). Catalysed by bifunctional UDP-N-acetylglucosamine pyrophosphorylase / glucosamine-1-phosphate N-acetyltransferase: Sthe_0813.
(5) UDP-N-acetyl-alpha-D-glucosamine => UDP-N-acetyl-3-(1-carboxyvinyl)-D-glucosamine. Phosphoenolpyruvate + UDP-N-acetyl-alpha-D-glucosamine <=> UDP-N-acetyl-3-(1-carboxyvinyl)-D-glucosamine + Orthophosphate (R00660, EC 2.5.1.7). Catalysed by UDP-N-acetylglucosamine 1-carboxyvinyltransferase: Sthe_1419.
(6) UDP-N-acetyl-3-(1-carboxyvinyl)-D-glucosamine => UDP-N-acetylmuramate. UDP-N-acetylmuramate + NAD+ <=> UDP-N-acetyl-3-(1-carboxyvinyl)-D-glucosamine + NADH + H+ (R03191, EC 1.3.1.98). Catalysed by UDP-N-acetylmuramate dehydrogenase: Sthe_1502. Alternatively: UDP-N-acetylmuramate + NADP+ <=> UDP-N-acetyl-3-(1-carboxyvinyl)-D-glucosamine + NADPH + H+ (R03192, EC 1.3.1.98). Catalysed by UDP-N-acetylmuramate dehydrogenase: Sthe_1502.

[ADP-LDmanHep biosynthesis, sedoheptulose-7P => ADP-LDmanHep (module M00064, partly present)]
(1) Sedoheptulose 7-phosphate <=> D-glycero-beta-D-manno-Heptose 7-phosphate (R05645, EC 5.3.1.28). Catalysed by D-sedoheptulose 7-phosphate isomerase: Sthe_0040, Sthe_0049.
(2) D-glycero-beta-D-manno-Heptose 7-phosphate => D-glycero-beta-D-manno-Heptose 1,7-bisphosphate. ATP + D-glycero-beta-D-manno-Heptose 7-phosphate <=> ADP + D-glycero-beta-D-manno-Heptose 1,7-bisphosphate (R05646, EC 2.7.1.167). Catalysed by D-beta-D-heptose 7-phosphate kinase / D-beta-D-heptose 1-phosphate adenosyltransferase: Sthe_0042; D-glycero-beta-D-manno-heptose-7-phosphate kinase: Sthe_1749.
(3) D-glycero-beta-D-manno-Heptose 1,7-bisphosphate => D-glycero-beta-D-manno-Heptose 1-phosphate. D-glycero-beta-D-manno-Heptose 1,7-bisphosphate + H2O <=> D-glycero-beta-D-manno-Heptose 1-phosphate + Orthophosphate (R05647, EC 3.1.3.82). Catalysed by D-glycero-D-manno-heptose 1,7-bisphosphate phosphatase: Sthe_0041.
(4) D-glycero-beta-D-manno-Heptose 1-phosphate => ADP-D-glycero-beta-D-manno-heptose. ATP + D-glycero-beta-D-manno-Heptose 1-phosphate <=> Diphosphate + ADP-D-glycero-beta-D-manno-heptose (R05644, EC 2.7.7.70). Catalysed by D-beta-D-heptose 7-phosphate kinase / D-beta-D-heptose 1-phosphate adenosyltransferase: Sthe_0042; D-glycero-beta-D-manno-heptose 1-phosphate adenylyltransferase: Sthe_1751.
(5) ADP-D-glycero-beta-D-manno-heptose => ADP-L-glycero-beta-D-manno-heptose. Reaction R05176. No gene is listed for this step.

[GDP-DDmanHep biosynthesis, sedoheptulose-7P => GDP-DDmanHep (module M01028, partly present)]
(1) Sedoheptulose 7-phosphate <=> D-glycero-alpha-D-manno-Heptose 7-phosphate (R09769, EC 5.3.1.28). Catalysed by D-sedoheptulose 7-phosphate isomerase: Sthe_0040, Sthe_0049.
(2) D-glycero-alpha-D-manno-Heptose 7-phosphate => D-glycero-alpha-D-manno-Heptose 1,7-bisphosphate. Reaction R09770. No gene is listed for this step.
(3) D-glycero-alpha-D-manno-Heptose 1,7-bisphosphate => D-glycero-alpha-D-manno-Heptose 1-phosphate. D-glycero-alpha-D-manno-Heptose 1,7-bisphosphate + H2O <=> D-glycero-alpha-D-manno-Heptose 1-phosphate + Orthophosphate (R09771, EC 3.1.3.83). Catalysed by D-glycero-D-manno-heptose 1,7-bisphosphate phosphatase: Sthe_0041.
(4) D-glycero-alpha-D-manno-Heptose 1-phosphate => GDP-D-glycero-alpha-D-manno-heptose. Reaction R09772. No gene is listed for this step.

[UDP-Xyl/L-Ara biosynthesis, UDP-Glc => UDP-Xyl => UDP-L-Ala (module M00997, partly present)]
(1) UDP-glucose => UDP-glucuronate. UDP-glucose + H2O + 2 NAD+ <=> UDP-glucuronate + 2 NADH + 2 H+ (R00286, EC 1.1.1.22). Catalysed by UDPglucose 6-dehydrogenase: Sthe_1193, Sthe_3490.
(2) UDP-glucuronate => UDP-D-xylose. UDP-glucuronate <=> UDP-D-xylose + CO2 (R01384, EC 4.1.1.35). Catalysed by UDP-glucuronate decarboxylase: Sthe_1157.
(3) UDP-D-xylose <=> UDP-L-arabinose. Reaction R01473. No gene is listed for this step.

[Further reactions]
alpha-D-Glucose => alpha-D-Glucose 6-phosphate. ATP + alpha-D-Glucose <=> ADP + alpha-D-Glucose 6-phosphate (R01786, EC 2.7.1.2). Catalysed by glucokinase: Sthe_0310, Sthe_1228.
UDP-glucose <=> UDP-alpha-D-galactose (R00291, EC 5.1.3.2). Catalysed by UDP-glucose 4-epimerase: Sthe_1770, Sthe_3214.
D-Glucose 1-phosphate => ADP-glucose. ATP + D-Glucose 1-phosphate <=> Diphosphate + ADP-glucose (R00948, EC 2.7.7.27). Catalysed by glucose-1-phosphate adenylyltransferase: Sthe_1838.
GDP-mannose => GDP-D-mannuronate. GDP-mannose + H2O + 2 NAD+ <=> GDP-D-mannuronate + 2 NADH + 2 H+ (R00880, EC 1.1.1.132). Catalysed by GDP-mannose 6-dehydrogenase: Sthe_1134.
GDP-mannose <=> GDP-L-galactose (R00889, EC 5.1.3.18). Catalysed by GDP-D-mannose 3', 5'-epimerase: Sthe_3442.
GDP-mannose <=> GDP-L-gulose (R07672, EC 5.1.3.18). Catalysed by GDP-D-mannose 3', 5'-epimerase: Sthe_3442.
alpha-D-Glucose 6-phosphate <=> D-Fructose 6-phosphate (R13199, EC 5.3.1.9). Catalysed by transaldolase / glucose-6-phosphate isomerase: Sthe_2434.
UDP-glucose => UDP-6-sulfoquinovose. UDP-glucose + Sulfite <=> UDP-6-sulfoquinovose + H2O (R05775, EC 3.13.1.1). Catalysed by UDP-sulfoquinovose synthase: Sthe_2765.
D-Fructose => D-Fructose 6-phosphate. ATP + D-Fructose <=> ADP + D-Fructose 6-phosphate (R00760, EC 2.7.1.4). Catalysed by fructokinase: Sthe_0733.

[Modules complete in this genome]
dTDP-L-Rha biosynthesis, Glc-1P => dTDP-L-Rha (M00793)
GDP-Man biosynthesis, Fru-6P => GDP-Man (M01000)
GDP-D-Rha biosynthesis, GDP-Man => GDP-D-Rha (M01018)
